Pathway: Pentose and glucuronate interconversions - Brucella abortus A13334
KEGG pathway baa00040
Organism: Brucella abortus A13334 (Prokaryotes > Bacteria > Alphaproteobacteria > Brucella)
Derived from the reference map by orthology, which does not show that the pathway is active here.
Class: Metabolism > Carbohydrate metabolism

Glucuronate degradation, glucuronate => pyruvate + glyceraldehyde-3P (module M00061, complete in this genome)
1) D-Glucuronate <=> D-Fructuronate (R01482, EC 5.3.1.12). Catalysed by glucuronate isomerase: BAA13334_II00902, BAA13334_II00903.
2) D-Fructuronate <=> D-Mannonate. D-Mannonate + NAD+ <=> D-Fructuronate + NADH + H+ (R02454, EC 1.1.1.57). Catalysed by fructuronate reductase: BAA13334_II00904.
3) D-Mannonate <=> 2-Dehydro-3-deoxy-D-gluconate. D-Mannonate <=> 2-Dehydro-3-deoxy-D-gluconate + H2O (R05606, EC 4.2.1.8). Catalysed by mannonate dehydratase: BAA13334_II00900.
4) 2-Dehydro-3-deoxy-D-gluconate <=> 2-Dehydro-3-deoxy-6-phospho-D-gluconate. ATP + 2-Dehydro-3-deoxy-D-gluconate <=> ADP + 2-Dehydro-3-deoxy-6-phospho-D-gluconate (R01541, EC 2.7.1.45). Catalysed by 2-dehydro-3-deoxygluconokinase: BAA13334_I02595.
5) 2-Dehydro-3-deoxy-6-phospho-D-gluconate <=> Pyruvate + D-Glyceraldehyde 3-phosphate. 2-Dehydro-3-deoxy-6-phospho-D-gluconate <=> D-Glyceraldehyde 3-phosphate + Pyruvate (R05605, EC 4.1.2.14). Catalysed by 2-dehydro-3-deoxyphosphogluconate aldolase / (4S)-4-hydroxy-2-oxoglutarate aldolase: BAA13334_II00346.

Further reactions
  UDP-glucose <=> UDP-glucuronate. UDP-glucose + H2O + 2 NAD+ <=> UDP-glucuronate + 2 NADH + 2 H+ (R00286, EC 1.1.1.22). Catalysed by UDPglucose 6-dehydrogenase: BAA13334_II01312.
  D-Xylulose <=> D-Xylulose 5-phosphate. ATP + D-Xylulose <=> ADP + D-Xylulose 5-phosphate (R01639, EC 2.7.1.17). Catalysed by xylulokinase: BAA13334_I03073.
  D-Glucose 1-phosphate => UDP-glucose. UTP + D-Glucose 1-phosphate <=> Diphosphate + UDP-glucose (R00289, EC 2.7.7.9). Catalysed by UTP--glucose-1-phosphate uridylyltransferase: BAA13334_II00321.
  D-Galacturonate <=> D-Tagaturonate (R01983, EC 5.3.1.12). Catalysed by glucuronate isomerase: BAA13334_II00902, BAA13334_II00903.
  D-Xylonate <=> 2-Dehydro-3-deoxy-D-xylonate. D-Xylonate <=> 2-Dehydro-3-deoxy-D-xylonate + H2O (R02429, EC 4.2.1.82). Catalysed by xylonate dehydratase: BAA13334_II00690.
  2,5-Dioxopentanoate => 2-Oxoglutarate. 2,5-Dioxopentanoate + NAD+ + H2O <=> 2-Oxoglutarate + NADH + H+ (R11768, EC 1.2.1.-). Catalysed by alpha-ketoglutaric semialdehyde dehydrogenase: BAA13334_I00128.
  D-Xylose <=> D-Xylulose (R01432, EC 5.3.1.5). Catalysed by xylose isomerase: BAA13334_I03075.
  D-Xylulose <=> D-Lyxose (R01898, EC 5.3.1.15). Catalysed by D-lyxose ketol-isomerase: BAA13334_I01637.
  2-Dehydro-3-deoxy-D-gluconate <=> (4S)-4,6-Dihydroxy-2,5-dioxohexanoate. 2-Dehydro-3-deoxy-D-gluconate + NAD+ <=> (4S)-4,6-Dihydroxy-2,5-dioxohexanoate + NADH + H+ (R01542, EC 1.1.1.127). Catalysed by 2-dehydro-3-deoxy-D-gluconate 5-dehydrogenase: BAA13334_II00625.
  D-Ribulose 5-phosphate <=> D-Xylulose 5-phosphate (R01529, EC 5.1.3.1). Catalysed by ribulose-phosphate 3-epimerase: BAA13334_I02609.
  D-Ribulose <=> D-Ribulose 5-phosphate. ATP + D-Ribulose <=> ADP + D-Ribulose 5-phosphate (R01526, EC 2.7.1.47). Catalysed by D-ribulokinase: BAA13334_II01667.
  D-Ribulose 1-phosphate <=> Glycerone phosphate + Glycolaldehyde (R12696, EC 4.1.2.17). Catalysed by L-fuculose-phosphate aldolase: BAA13334_II00060.
  Ribitol <=> D-Ribulose. Ribitol + NAD+ <=> D-Ribulose + NADH + H+ (R01895, EC 1.1.1.56). Catalysed by ribitol 2-dehydrogenase: BAA13334_II01668.

Modules complete in this genome
  Glucuronate degradation, glucuronate => pyruvate + glyceraldehyde-3P (M00061)
